One subsystem of AGORA2 Streptococcus agalactiae STIR CD 21, a genome-scale metabolic model of Streptococcus agalactiae STIR CD 21, version 2.01: 12 reactions and 13 genes.

- 2-Deoxy-5-hydroxymethylcytidine-5-diphosphate + ATP <=> 2-Deoxy-5-hydroxymethylcytidine-5-triphosphate + ADP in the cytosol. ATP:2-deoxy-5-hydroxymethylcytidine-5-diphosphate phosphotransferase, encoded by WP_000438314.1.
- dCMP + H2O + H+ => dUMP + Ammonium in the cytosol. dCMP deaminase irreversible, encoded by SAG0125_RS120495.
- dUMP + H2O => Deoxyuridine + phosphate in the cytosol. 5-Nucleotidase (dUMP) (EC 3.1.3.5, 3.1.3.89), encoded by SAG0125_RS113800.
- dCTP + 2 H2O => dUMP + Ammonium + Diphosphate in the cytosol. dCTP aminohydrolase (dUMP-forming), encoded by SAG0125_RS112930 or WP_000526762.1.
- dUTP + H2O => dUMP + H+ + Diphosphate in the cytosol. DUTP Diphosphatase (EC 3.6.1.-, 3.6.1.23, 3.6.1.9), encoded by (WP_000049186.1 or SAG0125_RS120720) or (SAG0125_RS121200 or WP_000905325.1).
- H2O + UMP => phosphate + Uridine in the cytosol. 5-Nucleotidase (UMP) (EC 3.1.3.5), encoded by SAG0125_RS113800.
- phosphate + Uridine <=> alpha-D-Ribose 1-phosphate + uracil in the cytosol. Pyrimidine-Nucleoside Phosphorylase (Uracil) (EC 2.4.2.2, 2.4.2.3), encoded by udp [WP_001182060.1] or SAG0125_RS119900 or SAG0125_RS119545.
- dCMP + H2O => Deoxycytidine + phosphate in the cytosol. 5-Nucleotidase (dCMP) (EC 3.1.3.5, 3.1.3.89), encoded by SAG0125_RS113800.
- Deoxycytidine + H2O + H+ => Deoxyuridine + Ammonium in the cytosol. Deoxycytidine Deaminase (EC 3.5.4.5), encoded by (WP_000526762.1 or SAG0125_RS112930) or SAG0125_RS115150.
- CMP + H2O => Cytidine + phosphate in the cytosol. 5-Nucleotidase (CMP) (EC 3.1.3.5, 3.1.3.91), encoded by SAG0125_RS113800.
- Cytidine + H2O + H+ => Ammonium + Uridine in the cytosol. Cytidine Deaminase (EC 3.5.4.5), encoded by (SAG0125_RS112930 or WP_000526762.1) or SAG0125_RS115150.
- dTMP + H2O => phosphate + Thymidine in the cytosol. 5-Nucleotidase (dTMP) (EC 3.1.3.35, 3.1.3.5, 3.1.3.89), encoded by SAG0125_RS113800.

Genes: WP_000438314.1, SAG0125_RS112930, WP_000526762.1, SAG0125_RS115150, SAG0125_RS120495, WP_000049186.1, SAG0125_RS120720, SAG0125_RS121200, WP_000905325.1, SAG0125_RS113800, udp, SAG0125_RS119900, SAG0125_RS119545

Subsystem: Pyrimidine catabolism